One subsystem of AGORA2 Bacteroides vulgatus ERR1022458, a genome-scale metabolic model of Bacteroides vulgatus ERR1022458, version 2.01: 12 reactions and 16 genes.

reaction | equation | compartment | EC | gene rule | PMID
arabinose-5-phosphate isomerase | D-ribulose 5-phosphate(2-) ⇌ D-Arabinose 5-phosphate | cytosol | 5.3.1.13 | ERR1022458.contigs.RAST.CDS.848 | -
altronate hydrolase | D-Altronate → 2-Dehydro-3-deoxy-D-gluconate + H2O | cytosol | 4.2.1.7 | ERR1022458.contigs.RAST.CDS.2430 | -
2-dehydro-3-deoxygluconokinase | 2-Dehydro-3-deoxy-D-gluconate + ATP → 2-Dehydro-3-deoxy-D-gluconate 6-phosphate + ADP + H+ | cytosol | 2.7.1.178, 2.7.1.45 | ERR1022458.contigs.RAST.CDS.1702 or ERR1022458.contigs.RAST.CDS.4331 or ERR1022458.contigs.RAST.CDS.3155 or ERR1022458.contigs.RAST.CDS.1703 or ERR1022458.contigs.RAST.CDS.2428 | -
L-arabinose isomerase | L-arabinose ⇌ L-Ribulose | cytosol | 5.3.1.4 | ERR1022458.contigs.RAST.CDS.1439 | -
glucuronate isomerase (D-glucuronate) | D-glucuronate ⇌ D-Fructuronate | cytosol | 5.3.1.12 | ERR1022458.contigs.RAST.CDS.2411 | -
Mannonate oxidoreductase | D-Mannonate + NAD+ ⇌ D-Fructuronate + H+ + NADH | cytosol | 1.1.1.57 | ERR1022458.contigs.RAST.CDS.839 | -
glucuronate isomerase (D-galacturonate) | D-Galacturonate ⇌ D-Tagaturonate | cytosol | 5.3.1.12 | ERR1022458.contigs.RAST.CDS.2411 | -
tagaturonate reductase | D-Altronate + NAD+ ⇌ H+ + NADH + D-Tagaturonate | cytosol | 1.1.1.58 | ERR1022458.contigs.RAST.CDS.2410 | -
D-mannonate hydrolyase | D-Mannonate → 2-Dehydro-3-deoxy-D-gluconate + H2O | cytosol | 4.2.1.8 | ERR1022458.contigs.RAST.CDS.2449 or ERR1022458.contigs.RAST.CDS.840 | -
L-ribulose-phosphate 4-epimerase | L-Ribulose 5-phosphate ⇌ D-xylulose 5-phosphate(2-) | cytosol | 5.1.3.4 | ERR1022458.contigs.RAST.CDS.1438 | -
Rhamnulokinase | ATP + L-xylulose ⇌ ADP + H+ + L-Xylulose 1-phosphate | cytosol | 2.7.1.5 | ERR1022458.contigs.RAST.CDS.3401 | -
xylose isomerase | aldehydo-D-xylose ⇌ D-xylulose | cytosol | 5.3.1.5 | ERR1022458.contigs.RAST.CDS.2334 | -

Genes: ERR1022458.contigs.RAST.CDS.848, ERR1022458.contigs.RAST.CDS.2430, ERR1022458.contigs.RAST.CDS.1439, ERR1022458.contigs.RAST.CDS.1702, ERR1022458.contigs.RAST.CDS.4331, ERR1022458.contigs.RAST.CDS.3155, ERR1022458.contigs.RAST.CDS.1703, ERR1022458.contigs.RAST.CDS.2428, ERR1022458.contigs.RAST.CDS.2411, ERR1022458.contigs.RAST.CDS.839, ERR1022458.contigs.RAST.CDS.2449, ERR1022458.contigs.RAST.CDS.840, ERR1022458.contigs.RAST.CDS.1438, ERR1022458.contigs.RAST.CDS.3401, ERR1022458.contigs.RAST.CDS.2410, ERR1022458.contigs.RAST.CDS.2334

Subsystem: Pentose and glucuronate interconversions